Vitamin B12 metabolism in Methanobrevibacter smithii ATCC 35061
Subsystem of Methanobrevibacter smithii ATCC 35061 (vivarium-collective/Rebekahs_Rotation_Project), a genome-scale metabolic model of Methanobrevibacter smithii ATCC 35061. It holds 31 reactions and 23 genes.

- ATP + Cobinamide + H+ <-> Adenosyl cobinamide + triphosphate(5-) in the cytoplasm. Cobinamide adenyltransferase (EC 2.5.1.17), no gene assigned.
- adenosyl-cobyric acid + 1-Aminopropan-2-ol <-> Adenosyl cobinamide + H2O in the cytoplasm. adenosylcobinamide amidohydrolase (EC 3.5.1.90), encoded by peg.822.
- Adenosyl cobinamide + ATP -> Adenosyl cobinamide phosphate + ADP + H+ in the cytoplasm. Adenosyl cobinamide kinase (EC 2.7.1.156), no gene assigned.
- Adenosyl cobinamide phosphate + GTP + H+ -> Adenosine-GDP-cobinamide + Diphosphate in the cytoplasm. Adenosyl cobinamide phosphate guanyltransferase (EC 2.7.1.156), no gene assigned.
- Adenosine-GDP-cobinamide + N1-(alpha-D-ribosyl)-5,6-dimethylbenzimidazole -> Adenosylcobalamin + GMP + H+ in the cytoplasm. Adenosylcobalamin 5-phosphate synthase (EC 3.1.3.73), encoded by peg.929.
- S-Adenosyl-L-methionine + Precorrin 3B -> S-Adenosyl-L-homocysteine + 3 H+ + Precorrin 4 in the cytoplasm. precorrin-3B C17-methyltransferase (EC 2.1.1.131), encoded by peg.1270.
- S-Adenosyl-L-methionine + Precorrin 4 -> S-Adenosyl-L-homocysteine + H+ + Precorrin 5 in the cytoplasm. precorrin-4 C11-methyltransferase (EC 2.1.1.133), encoded by peg.103.
- H+ + NADPH + Precorrin 6A -> NADP+ + Precorrin 6B in the cytoplasm. precorrin-6A reductase (EC 1.3.1.54), encoded by peg.893.
- 2 S-Adenosyl-L-methionine + Precorrin 6B -> 2 S-Adenosyl-L-homocysteine + CO2 + 2 H+ + Precorrin 8 in the cytoplasm. precorrin-6Y C5,15-methyltransferase (decarboxylating) (EC 2.1.1.132), encoded by peg.1165 or peg.241.
- H+ + Precorrin 8 -> Hydrogenobyrinate in the cytoplasm. precorrin-8X methylmutase (EC 5.4.1.2), encoded by peg.1232.
- 2 ATP + 2 L-glutamine + H2O + Hydrogenobyrinate -> 2 ADP + 2 L-glutamate(1-) + H+ + Hydrogenobyrinate a,c diamide + Diphosphate in the cytoplasm. Hydrogenobyrinate  <=> Hydrogenobyrinate a,c diamide (EC 6.3.5.9, 6.3.5.11), encoded by peg.1213 or peg.1251.
- N1-(5-Phospho-alpha-D-ribosyl)-5,6-dimethylbenzimidazole + H2O -> phosphate + N1-(alpha-D-ribosyl)-5,6-dimethylbenzimidazole in the cytoplasm. alpha-ribazole 5-phosphate phosphatase (EC 3.1.3.-), no gene assigned.
- 2 S-Adenosyl-L-methionine + Uroporphyrinogen III -> 2 S-Adenosyl-L-homocysteine + dihydrosirohydrochlorin + H+ in the cytoplasm. uroporphyrinogen methyltransferase (EC 2.1.1.107), encoded by peg.1541.
- S-Adenosyl-L-methionine + dihydrosirohydrochlorin -> S-Adenosyl-L-homocysteine + H+ + Precorrin 3 A in the cytoplasm. precorrin-2 C20-methyltransferase (EC 2.1.1.130), encoded by peg.1346.
- Co2+ + dihydrosirohydrochlorin -> cobalt-precorrin 2 + 3 H+ in the cytoplasm. sirohydrochlorin cobaltochelatase (EC 4.99.1.3), encoded by 420247.12.peg.1255 or 420247.12.peg.1256 or 420247.12.peg.983.
- S-Adenosyl-L-methionine + cobalt-precorrin 2 -> S-Adenosyl-L-homocysteine + cobalt-precorrin 3 + H+ in the cytoplasm. precorrin-2 C20-methyltransferase (EC 2.1.1.130), encoded by peg.1346.
- S-Adenosyl-L-methionine + cobalt-precorrin 3 -> S-Adenosyl-L-homocysteine + cobalt-precorrin 4 in the cytoplasm. precorrin-3B C17-methyltransferase (EC 2.1.1.131), encoded by peg.1270.
- S-Adenosyl-L-methionine + cobalt-precorrin 4 -> S-Adenosyl-L-homocysteine + cobalt-precorrin 5 + H+ in the cytoplasm. precorrin-4 C11-methyltransferase (EC 2.1.1.133), encoded by peg.103.
- S-Adenosyl-L-methionine + cobalt-precorrin 5 + H2O -> acetaldehyde + S-Adenosyl-L-homocysteine + cobalt-precorrin 6 + H+ in the cytoplasm. precorrin-5 C1-methyltransferase (EC 2.1.1.-), encoded by peg.834.
- cobalt-precorrin 6 + H+ + NADPH -> cobalt-dihydro-precorrin 6 + NADP+ in the cytoplasm. precorrin-6A reductase (EC 1.3.1.54), encoded by peg.893.
- 2 S-Adenosyl-L-methionine + cobalt-dihydro-precorrin 6 -> 2 S-Adenosyl-L-homocysteine + CO2 + cobalt-precorrin 8 + H+ in the cytoplasm. precorrin-6Y C5,15-methyltransferase (decarboxylating) (EC 2.1.1.132), encoded by peg.241.
- cobalt-precorrin 8 <-> Cobyrinate in the cytoplasm. precorrin-8X methylmutase (EC 5.4.1.2), encoded by peg.1232.
- 2 ATP + Cobyrinate + 2 L-glutamine + H2O -> 2 ADP + Cob(II)yrinate a,c diamide + 2 L-glutamate(1-) + H+ + Diphosphate in the cytoplasm. Cob(II)yrinate a,c-diamide synthase (glutamine-hydrolysing) (EC 6.3.1.-), encoded by peg.1213 or peg.1251.
- 2 Cob(II)yrinate a,c diamide + NADH -> 2 Cob(I)yrinate a,c diamide + H+ + NAD+ in the cytoplasm. cob(II)yrinic acid a,c-diamide reductase (EC 1.16.8.1), encoded by 420247.12.peg.1191 or 420247.12.peg.1229.
- ATP + Cob(I)yrinate a,c diamide + H+ -> Adenosyl cobyrinate diamide + triphosphate(5-) in the cytoplasm. cob(I)yrinic acid a,c-diamide adenosyltransferase (EC 2.5.1.17), encoded by 420247.12.peg.1191 or 420247.12.peg.1229.
- Adenosyl cobyrinate diamide + 4 ATP + 4 L-glutamine + 4 H2O -> adenosyl-cobyric acid + 4 ADP + 4 L-glutamate(1-) + 4 H+ + 4 phosphate in the cytoplasm. adenosylcobyric acid synthase (glutamine-hydrolysing) (EC 6.3.5.10), encoded by peg.1555.
- adenosyl-cobyric acid + 1-Aminopropan-2-ol + ATP -> Adenosyl cobinamide + ADP + H+ + phosphate in the cytoplasm. adenosylcobinamide-phosphate synthase (EC 6.3.1.10), encoded by peg.1263.
- adenosyl-cobyric acid + D-1-Aminopropan-2-ol O-phosphate + ATP -> Adenosyl cobinamide phosphate + ADP + H+ + phosphate in the cytoplasm. adenosylcobinamide-phosphate synthase (EC 6.3.1.10), encoded by peg.1263.
- dihydrosirohydrochlorin + NAD+ -> H+ + NADH + sirohydrochlorin in the cytoplasm. sirohydrochlorin dehydrogenase (NAD) (EC 1.3.1.76, 2.1.1.107), encoded by peg.1541 or peg.965.
- Co2+ + sirohydrochlorin -> cobalt-precorrin 2 + H+ in the cytoplasm. sirohydrochlorin cobaltochelatase, irreversible (EC 4.99.1.3), encoded by peg.1277 and peg.1278.
- Fe2+ + sirohydrochlorin -> 3 H+ + Siroheme in the cytoplasm. sirohydrochlorin ferrochelatase (EC 2.1.1.107, 1.3.1.76, 4.99.1.4), encoded by peg.965.

Genes: peg.822, peg.1263, peg.1555, peg.929, peg.1346, peg.1270, peg.103, peg.834, peg.241, peg.893, peg.1232, 420247.12.peg.1191, 420247.12.peg.1229, peg.1213, peg.1251, peg.1165, 420247.12.peg.1255, 420247.12.peg.1256, 420247.12.peg.983, peg.1277, peg.1278, peg.1541, peg.965